Peptide metabolism in Bacteroides vulgatus ERR2221272
Subsystem of AGORA2 Bacteroides vulgatus ERR2221272, a genome-scale metabolic model of Bacteroides vulgatus ERR2221272, version 2.01. It holds 18 reactions and 6 genes.

1. Hydrolysis of L-alanyl-L-aspartate, EC 3.4.11.23
   L-alanyl-L-aspartate + H2O ⇌ L-alanine + L-aspartate  (cytosol)
   Genes: (ERR2221272.contigs.RAST.CDS.4355 or ERR2221272.contigs.RAST.CDS.571) or ERR2221272.contigs.RAST.CDS.781 or (ERR2221272.contigs.RAST.CDS.3070 or ERR2221272.contigs.RAST.CDS.272) or ERR2221272.contigs.RAST.CDS.1297 or ERR2221272.contigs.RAST.CDS.1297

2. Hydrolysis of L-alanyl-L-glutamine, EC 3.4.11.23
   L-alanyl-L-glutamine + H2O ⇌ L-alanine + L-glutamine  (cytosol)
   Genes: (ERR2221272.contigs.RAST.CDS.4355 or ERR2221272.contigs.RAST.CDS.571) or ERR2221272.contigs.RAST.CDS.781 or (ERR2221272.contigs.RAST.CDS.3070 or ERR2221272.contigs.RAST.CDS.272) or ERR2221272.contigs.RAST.CDS.1297 or ERR2221272.contigs.RAST.CDS.1297

3. Hydrolysis of L-alanyl-L-glutamate, EC 3.4.11.23
   L-alanyl-L-glutamate + H2O ⇌ L-alanine + L-glutamate  (cytosol)
   Genes: (ERR2221272.contigs.RAST.CDS.571 or ERR2221272.contigs.RAST.CDS.4355) or ERR2221272.contigs.RAST.CDS.781 or (ERR2221272.contigs.RAST.CDS.3070 or ERR2221272.contigs.RAST.CDS.272) or ERR2221272.contigs.RAST.CDS.1297 or ERR2221272.contigs.RAST.CDS.1297

4. Hydrolysis of L-alanylglycine, EC 3.4.11.23
   L-alanylglycine + H2O ⇌ L-alanine + Glycine  (cytosol)
   Genes: (ERR2221272.contigs.RAST.CDS.571 or ERR2221272.contigs.RAST.CDS.4355) or ERR2221272.contigs.RAST.CDS.781 or (ERR2221272.contigs.RAST.CDS.272 or ERR2221272.contigs.RAST.CDS.3070) or ERR2221272.contigs.RAST.CDS.1297 or ERR2221272.contigs.RAST.CDS.1297

5. Hydrolysis of L-alanyl-L-histidine, EC 3.4.11.23
   L-alanyl-L-histidine + H2O ⇌ L-alanine + L-histidine  (cytosol)
   Genes: (ERR2221272.contigs.RAST.CDS.4355 or ERR2221272.contigs.RAST.CDS.571) or ERR2221272.contigs.RAST.CDS.781 or (ERR2221272.contigs.RAST.CDS.3070 or ERR2221272.contigs.RAST.CDS.272) or ERR2221272.contigs.RAST.CDS.1297 or ERR2221272.contigs.RAST.CDS.1297

6. Hydrolysis of L-alanyl-L-leucine, EC 3.4.11.23
   L-alanyl-L-leucine + H2O ⇌ L-alanine + L-leucine  (cytosol)
   Genes: (ERR2221272.contigs.RAST.CDS.4355 or ERR2221272.contigs.RAST.CDS.571) or ERR2221272.contigs.RAST.CDS.781 or (ERR2221272.contigs.RAST.CDS.272 or ERR2221272.contigs.RAST.CDS.3070) or ERR2221272.contigs.RAST.CDS.1297 or ERR2221272.contigs.RAST.CDS.1297

7. Hydrolysis of L-alanyl-L-threonine, EC 3.4.11.23
   L-alanyl-L-threonine + H2O ⇌ L-alanine + L-threonine  (cytosol)
   Genes: (ERR2221272.contigs.RAST.CDS.4355 or ERR2221272.contigs.RAST.CDS.571) or ERR2221272.contigs.RAST.CDS.781 or (ERR2221272.contigs.RAST.CDS.3070 or ERR2221272.contigs.RAST.CDS.272) or ERR2221272.contigs.RAST.CDS.1297 or ERR2221272.contigs.RAST.CDS.1297

8. Hydrolysis of L-methionyl-L-alanine, EC 3.4.11.23
   H2O + L-methionyl-L-alanine ⇌ L-alanine + L-methionine  (cytosol)
   Genes: (ERR2221272.contigs.RAST.CDS.571 or ERR2221272.contigs.RAST.CDS.4355) or ERR2221272.contigs.RAST.CDS.781 or (ERR2221272.contigs.RAST.CDS.3070 or ERR2221272.contigs.RAST.CDS.272) or ERR2221272.contigs.RAST.CDS.1297 or ERR2221272.contigs.RAST.CDS.1297

9. Hydrolysis of Glycyl-L-methionine, EC 3.4.11.23
   Glycyl-L-methionine + H2O ⇌ Glycine + L-methionine  (cytosol)
   Genes: (ERR2221272.contigs.RAST.CDS.4355 or ERR2221272.contigs.RAST.CDS.571) or ERR2221272.contigs.RAST.CDS.781 or (ERR2221272.contigs.RAST.CDS.3070 or ERR2221272.contigs.RAST.CDS.272) or ERR2221272.contigs.RAST.CDS.1297 or ERR2221272.contigs.RAST.CDS.1297

10. Hydrolysis of Glycyl-L-asparagine, EC 3.4.11.23
   Glycyl-L-asparagine + H2O ⇌ L-asparagine + Glycine  (cytosol)
   Genes: (ERR2221272.contigs.RAST.CDS.571 or ERR2221272.contigs.RAST.CDS.4355) or ERR2221272.contigs.RAST.CDS.781 or (ERR2221272.contigs.RAST.CDS.272 or ERR2221272.contigs.RAST.CDS.3070) or ERR2221272.contigs.RAST.CDS.1297 or ERR2221272.contigs.RAST.CDS.1297

11. Hydrolysis of Glycyl-L-aspartate, EC 3.4.11.23
   Glycyl-L-aspartate + H2O ⇌ L-aspartate + Glycine  (cytosol)
   Genes: (ERR2221272.contigs.RAST.CDS.571 or ERR2221272.contigs.RAST.CDS.4355) or ERR2221272.contigs.RAST.CDS.781 or (ERR2221272.contigs.RAST.CDS.3070 or ERR2221272.contigs.RAST.CDS.272) or ERR2221272.contigs.RAST.CDS.1297 or ERR2221272.contigs.RAST.CDS.1297

12. Hydrolysis of Glycyl-L-glutamine, EC 3.4.11.23
   Glycyl-L-glutamine + H2O ⇌ L-glutamine + Glycine  (cytosol)
   Genes: (ERR2221272.contigs.RAST.CDS.571 or ERR2221272.contigs.RAST.CDS.4355) or ERR2221272.contigs.RAST.CDS.781 or (ERR2221272.contigs.RAST.CDS.272 or ERR2221272.contigs.RAST.CDS.3070) or ERR2221272.contigs.RAST.CDS.1297 or ERR2221272.contigs.RAST.CDS.1297

13. Hydrolysis of Glycyl-L-glutamate, EC 3.4.11.23
   Glycyl-L-glutamate + H2O ⇌ L-glutamate + Glycine  (cytosol)
   Genes: (ERR2221272.contigs.RAST.CDS.571 or ERR2221272.contigs.RAST.CDS.4355) or ERR2221272.contigs.RAST.CDS.781 or (ERR2221272.contigs.RAST.CDS.3070 or ERR2221272.contigs.RAST.CDS.272) or ERR2221272.contigs.RAST.CDS.1297 or ERR2221272.contigs.RAST.CDS.1297

14. Hydrolysis of Glycylleucine, EC 3.4.11.2
   Glycylleucine + H2O ⇌ Glycine + L-leucine  (cytosol)
   Genes: (ERR2221272.contigs.RAST.CDS.4355 or ERR2221272.contigs.RAST.CDS.571) or ERR2221272.contigs.RAST.CDS.781 or (ERR2221272.contigs.RAST.CDS.272 or ERR2221272.contigs.RAST.CDS.3070) or ERR2221272.contigs.RAST.CDS.1297 or ERR2221272.contigs.RAST.CDS.1297

15. Hydrolysis of Glycylphenylalanine, EC 3.4.11.2
   Glycylphenylalanine + H2O ⇌ Glycine + L-phenylalanine  (cytosol)
   Genes: (ERR2221272.contigs.RAST.CDS.4355 or ERR2221272.contigs.RAST.CDS.571) or ERR2221272.contigs.RAST.CDS.781 or (ERR2221272.contigs.RAST.CDS.272 or ERR2221272.contigs.RAST.CDS.3070) or ERR2221272.contigs.RAST.CDS.1297 or ERR2221272.contigs.RAST.CDS.1297

16. Hydrolysis of Prolylglycine, EC 3.4.13.18
   Glycylproline + H2O ⇌ Glycine + L-proline  (cytosol)
   Genes: (ERR2221272.contigs.RAST.CDS.571 or ERR2221272.contigs.RAST.CDS.4355) or ERR2221272.contigs.RAST.CDS.781 or (ERR2221272.contigs.RAST.CDS.3070 or ERR2221272.contigs.RAST.CDS.272) or ERR2221272.contigs.RAST.CDS.1297 or ERR2221272.contigs.RAST.CDS.1297

17. Hydrolysis of Glycyl-L-tyrosine, EC 3.4.11.23
   Glycyl-L-tyrosine + H2O ⇌ Glycine + L-tyrosine  (cytosol)
   Genes: (ERR2221272.contigs.RAST.CDS.571 or ERR2221272.contigs.RAST.CDS.4355) or ERR2221272.contigs.RAST.CDS.781 or (ERR2221272.contigs.RAST.CDS.3070 or ERR2221272.contigs.RAST.CDS.272) or ERR2221272.contigs.RAST.CDS.1297 or ERR2221272.contigs.RAST.CDS.1297

18. Gly-Cys aminopeptidase
   Gly-Cys + H2O → L-cysteine + Glycine  (cytosol)
   Genes: (ERR2221272.contigs.RAST.CDS.571 or ERR2221272.contigs.RAST.CDS.4355) or ERR2221272.contigs.RAST.CDS.781 or (ERR2221272.contigs.RAST.CDS.272 or ERR2221272.contigs.RAST.CDS.3070) or ERR2221272.contigs.RAST.CDS.1297 or ERR2221272.contigs.RAST.CDS.1297